A KEGG organism pathway
Organism: Candidatus Vidania fulgoroideorum (Prokaryotes > Bacteria > Betaproteobacteria > Vidania)
Derived from the reference map by orthology, which does not show that the pathway is active here.
Only part of this genome's gene assignments is listed here.

[Reaction sequence 1]
1. L-Aspartate <=> 4-Phospho-L-aspartate. ATP + L-Aspartate <=> ADP + 4-Phospho-L-aspartate (R00480, EC 2.7.2.4). Catalysed by aspartate kinase: C9I84_037.
2. 4-Phospho-L-aspartate <=> L-Aspartate 4-semialdehyde. L-Aspartate 4-semialdehyde + Orthophosphate + NADP+ <=> 4-Phospho-L-aspartate + NADPH + H+ (R02291, EC 1.2.1.11). Catalysed by aspartate-semialdehyde dehydrogenase: C9I84_065.
3. L-Aspartate 4-semialdehyde <=> (2S,4S)-4-Hydroxy-2,3,4,5-tetrahydrodipicolinate. L-Aspartate 4-semialdehyde + Pyruvate <=> (2S,4S)-4-Hydroxy-2,3,4,5-tetrahydrodipicolinate + H2O (R10147, EC 4.3.3.7). Catalysed by 4-hydroxy-tetrahydrodipicolinate synthase: C9I84_035.
4. (2S,4S)-4-Hydroxy-2,3,4,5-tetrahydrodipicolinate <=> 2,3,4,5-Tetrahydrodipicolinate. 2,3,4,5-Tetrahydrodipicolinate + NAD+ + H2O <=> (2S,4S)-4-Hydroxy-2,3,4,5-tetrahydrodipicolinate + NADH + H+ (R04198, EC 1.17.1.8). Catalysed by 4-hydroxy-tetrahydrodipicolinate reductase: C9I84_139. Alternatively: 2,3,4,5-Tetrahydrodipicolinate + NADP+ + H2O <=> (2S,4S)-4-Hydroxy-2,3,4,5-tetrahydrodipicolinate + NADPH + H+ (R04199, EC 1.17.1.8). Catalysed by 4-hydroxy-tetrahydrodipicolinate reductase: C9I84_139.
5. 2,3,4,5-Tetrahydrodipicolinate <=> N-Succinyl-2-L-amino-6-oxoheptanedioate. Succinyl-CoA + 2,3,4,5-Tetrahydrodipicolinate + H2O <=> CoA + N-Succinyl-2-L-amino-6-oxoheptanedioate (R04365, EC 2.3.1.117). Catalysed by 2,3,4,5-tetrahydropyridine-2,6-dicarboxylate N-succinyltransferase: C9I84_114.
6. N-Succinyl-2-L-amino-6-oxoheptanedioate <=> N-Succinyl-LL-2,6-diaminoheptanedioate. N-Succinyl-LL-2,6-diaminoheptanedioate + 2-Oxoglutarate <=> N-Succinyl-2-L-amino-6-oxoheptanedioate + L-Glutamate (R04475, EC 2.6.1.17). Catalysed by N-succinyldiaminopimelate aminotransferase: C9I84_113.
7. N-Succinyl-LL-2,6-diaminoheptanedioate <=> LL-2,6-Diaminoheptanedioate. N-Succinyl-LL-2,6-diaminoheptanedioate + H2O <=> Succinate + LL-2,6-Diaminoheptanedioate (R02734, EC 3.5.1.18). Catalysed by succinyl-diaminopimelate desuccinylase: C9I84_115.
8. LL-2,6-Diaminoheptanedioate <=> meso-2,6-Diaminoheptanedioate (R02735, EC 5.1.1.7). Catalysed by diaminopimelate epimerase: C9I84_021.
9. meso-2,6-Diaminoheptanedioate <=> L-Lysine. meso-2,6-Diaminoheptanedioate <=> L-Lysine + CO2 (R00451, EC 4.1.1.20). Catalysed by diaminopimelate decarboxylase: C9I84_179.

[Reaction sequence 2]
1. Chorismate <=> Anthranilate. Chorismate + Ammonia <=> Anthranilate + Pyruvate + H2O (R00985, EC 4.1.3.27). Catalysed by anthranilate synthase component I: C9I84_049; anthranilate synthase component II: C9I84_048. Alternatively: Chorismate + L-Glutamine <=> Anthranilate + Pyruvate + L-Glutamate (R00986, EC 4.1.3.27). Catalysed by anthranilate synthase component I: C9I84_049; anthranilate synthase component II: C9I84_048.
2. Anthranilate <=> N-(5-Phospho-D-ribosyl)anthranilate. N-(5-Phospho-D-ribosyl)anthranilate + Diphosphate <=> Anthranilate + 5-Phospho-alpha-D-ribose 1-diphosphate (R01073, EC 2.4.2.18). Catalysed by anthranilate phosphoribosyltransferase: C9I84_047.
3. N-(5-Phospho-D-ribosyl)anthranilate <=> 1-(2-Carboxyphenylamino)-1-deoxy-D-ribulose 5-phosphate (R03509, EC 5.3.1.24). Catalysed by phosphoribosylanthranilate isomerase: C9I84_066.
4. 1-(2-Carboxyphenylamino)-1-deoxy-D-ribulose 5-phosphate <=> Indoleglycerol phosphate. 1-(2-Carboxyphenylamino)-1-deoxy-D-ribulose 5-phosphate <=> Indoleglycerol phosphate + CO2 + H2O (R03508, EC 4.1.1.48). Catalysed by indole-3-glycerol phosphate synthase: C9I84_046.
5. Indoleglycerol phosphate <=> L-Tryptophan. L-Serine + Indoleglycerol phosphate <=> L-Tryptophan + D-Glyceraldehyde 3-phosphate + H2O (R02722, EC 4.2.1.20). Catalysed by tryptophan synthase alpha chain: C9I84_068; tryptophan synthase beta chain: C9I84_067.

[Reaction sequence 3]
1. L-Aspartate <=> 4-Phospho-L-aspartate. Reaction R00480 (C9I84_037), as in step 1 of reaction sequence 1.
2. 4-Phospho-L-aspartate <=> L-Aspartate 4-semialdehyde. Reaction R02291 (C9I84_065), as in step 2 of reaction sequence 1.
3. L-Aspartate 4-semialdehyde <=> L-Homoserine. L-Homoserine + NAD+ <=> L-Aspartate 4-semialdehyde + NADH + H+ (R01773, EC 1.1.1.3). Catalysed by homoserine dehydrogenase: C9I84_117. Alternatively: L-Homoserine + NADP+ <=> L-Aspartate 4-semialdehyde + NADPH + H+ (R01775, EC 1.1.1.3). Catalysed by homoserine dehydrogenase: C9I84_117.
4. L-Homoserine <=> O-Phospho-L-homoserine. ATP + L-Homoserine <=> ADP + O-Phospho-L-homoserine (R01771, EC 2.7.1.39). Catalysed by homoserine kinase type II: C9I84_054.
5. O-Phospho-L-homoserine <=> L-Threonine. O-Phospho-L-homoserine + H2O <=> L-Threonine + Orthophosphate (R01466, EC 4.2.3.1). Catalysed by threonine synthase: C9I84_116.

[Reaction sequence 4]
1. Carbamoyl phosphate + L-Ornithine <=> L-Citrulline. Carbamoyl phosphate + L-Ornithine <=> Orthophosphate + L-Citrulline (R01398, EC 2.1.3.3). Catalysed by ornithine carbamoyltransferase: C9I84_096.
2. L-Citrulline + L-Aspartate <=> N-(L-Arginino)succinate. ATP + L-Citrulline + L-Aspartate <=> AMP + Diphosphate + N-(L-Arginino)succinate (R01954, EC 6.3.4.5). Catalysed by argininosuccinate synthase: C9I84_146.
3. N-(L-Arginino)succinate <=> L-Arginine + Fumarate. N-(L-Arginino)succinate <=> Fumarate + L-Arginine (R01086, EC 4.3.2.1). Catalysed by argininosuccinate lyase: C9I84_050.

[Reaction sequence 5 (genes listed for only part of it)]
1. 5-Phospho-alpha-D-ribose 1-diphosphate <=> 1-(5-Phospho-D-ribosyl)-ATP. 1-(5-Phospho-D-ribosyl)-ATP + Diphosphate <=> ATP + 5-Phospho-alpha-D-ribose 1-diphosphate (R01071, EC 2.4.2.17). Catalysed by ATP phosphoribosyltransferase: C9I84_085.
2. 1-(5-Phospho-D-ribosyl)-ATP <=> Phosphoribosyl-AMP. 1-(5-Phospho-D-ribosyl)-ATP + H2O <=> Phosphoribosyl-AMP + Diphosphate (R04035, EC 3.6.1.31). Catalysed by phosphoribosyl-ATP pyrophosphohydrolase: C9I84_093.
3. Phosphoribosyl-AMP <=> 5-(5-Phospho-D-ribosylaminoformimino)-1-(5-phosphoribosyl)-imidazole-4-carboxamide. Phosphoribosyl-AMP + H2O <=> 5-(5-Phospho-D-ribosylaminoformimino)-1-(5-phosphoribosyl)-imidazole-4-carboxamide (R04037, EC 3.5.4.19). Catalysed by phosphoribosyl-AMP cyclohydrolase: C9I84_092.
4. 5-(5-Phospho-D-ribosylaminoformimino)-1-(5-phosphoribosyl)-imidazole-4-carboxamide <=> N-(5'-Phospho-D-1'-ribulosylformimino)-5-amino-1-(5''-phospho-D-ribosyl)-4-imidazolecarboxamide (R04640, EC 5.3.1.16). Catalysed by phosphoribosylformimino-5-aminoimidazole carboxamide ribotide isomerase: C9I84_090.
5. N-(5'-Phospho-D-1'-ribulosylformimino)-5-amino-1-(5''-phospho-D-ribosyl)-4-imidazolecarboxamide <=> D-erythro-1-(Imidazol-4-yl)glycerol 3-phosphate. N-(5'-Phospho-D-1'-ribulosylformimino)-5-amino-1-(5''-phospho-D-ribosyl)-4-imidazolecarboxamide + L-Glutamine <=> D-erythro-1-(Imidazol-4-yl)glycerol 3-phosphate + 1-(5'-Phosphoribosyl)-5-amino-4-imidazolecarboxamide + L-Glutamate (R04558, EC 4.3.2.10). Catalysed by imidazole glycerol-phosphate synthase subunit HisF: C9I84_091; imidazole glycerol-phosphate synthase subunit HisH: C9I84_089.
6. D-erythro-1-(Imidazol-4-yl)glycerol 3-phosphate <=> 3-(Imidazol-4-yl)-2-oxopropyl phosphate. D-erythro-1-(Imidazol-4-yl)glycerol 3-phosphate <=> 3-(Imidazol-4-yl)-2-oxopropyl phosphate + H2O (R03457, EC 4.2.1.19). Catalysed by imidazoleglycerol-phosphate dehydratase: C9I84_088.
7. 3-(Imidazol-4-yl)-2-oxopropyl phosphate <=> L-Histidinol phosphate. L-Histidinol phosphate + 2-Oxoglutarate <=> 3-(Imidazol-4-yl)-2-oxopropyl phosphate + L-Glutamate (R03243, EC 2.6.1.9). Catalysed by histidinol-phosphate aminotransferase: C9I84_087.
8. L-Histidinol phosphate <=> L-Histidinol. Reaction R03013.
9. L-Histidinol <=> L-Histidinal. L-Histidinol + NAD+ <=> L-Histidinal + NADH + H+ (R03012, EC 1.1.1.23). Catalysed by histidinol dehydrogenase: C9I84_086.
10. L-Histidinal <=> L-Histidine. L-Histidinal + H2O + NAD+ <=> L-Histidine + NADH + H+ (R01163, EC 1.1.1.23). Catalysed by histidinol dehydrogenase: C9I84_086.

[Reaction sequence 6 (genes listed for only part of it)]
1. L-Aspartate <=> 4-Phospho-L-aspartate. Reaction R00480 (C9I84_037), as in step 1 of reaction sequence 1.
2. 4-Phospho-L-aspartate <=> L-Aspartate 4-semialdehyde. Reaction R02291 (C9I84_065), as in step 2 of reaction sequence 1.
3. L-Aspartate 4-semialdehyde <=> L-Homoserine. Reaction R01773 (C9I84_117), as in step 3 of reaction sequence 3. Alternatively: Reaction R01775 (C9I84_117), as in step 3 of reaction sequence 3.
4. L-Homoserine <=> O-Succinyl-L-homoserine. Reaction R01777.
5. O-Succinyl-L-homoserine <=> L-Cystathionine. Reaction R03260.
6. From the product of step 3: L-Homoserine <=> O-Phospho-L-homoserine. Reaction R01771 (C9I84_054), as in step 4 of reaction sequence 3.
7. O-Phospho-L-homoserine <=> L-Cystathionine. Reaction R13363.
8. L-Cystathionine <=> L-Homocysteine. L-Cystathionine + H2O <=> L-Homocysteine + Ammonia + Pyruvate (R01286, EC 4.4.1.13). Catalysed by cysteine-S-conjugate beta-lyase: C9I84_044.
9. L-Homocysteine <=> L-Methionine. 5-Methyltetrahydropteroyltri-L-glutamate + L-Homocysteine <=> Tetrahydropteroyltri-L-glutamate + L-Methionine (R04405, EC 2.1.1.14). Catalysed by 5-methyltetrahydropteroyltriglutamate--homocysteine methyltransferase: C9I84_042.

[Reaction sequence 7 (genes listed for only part of it)]
1. Phosphoenolpyruvate + D-Erythrose 4-phosphate <=> 2-Dehydro-3-deoxy-D-arabino-heptonate 7-phosphate. Phosphoenolpyruvate + D-Erythrose 4-phosphate + H2O <=> 2-Dehydro-3-deoxy-D-arabino-heptonate 7-phosphate + Orthophosphate (R01826, EC 2.5.1.54). Catalysed by 3-deoxy-7-phosphoheptulonate synthase: C9I84_135.
2. 2-Dehydro-3-deoxy-D-arabino-heptonate 7-phosphate <=> 3-Dehydroquinate. 2-Dehydro-3-deoxy-D-arabino-heptonate 7-phosphate <=> 3-Dehydroquinate + Orthophosphate (R03083, EC 4.2.3.4). Catalysed by 3-dehydroquinate synthase: C9I84_181.
3. 3-Dehydroquinate <=> 3-Dehydroshikimate. 3-Dehydroquinate <=> 3-Dehydroshikimate + H2O (R03084, EC 4.2.1.10). Catalysed by 3-dehydroquinate dehydratase II: C9I84_141.
4. 3-Dehydroshikimate <=> Shikimate. Reaction R02413.
5. Shikimate <=> Shikimate 3-phosphate. ATP + Shikimate <=> ADP + Shikimate 3-phosphate (R02412, EC 2.7.1.71). Catalysed by shikimate kinase: C9I84_180.
6. Shikimate 3-phosphate <=> 5-O-(1-Carboxyvinyl)-3-phosphoshikimate. Phosphoenolpyruvate + Shikimate 3-phosphate <=> Orthophosphate + 5-O-(1-Carboxyvinyl)-3-phosphoshikimate (R03460, EC 2.5.1.19). Catalysed by 3-phosphoshikimate 1-carboxyvinyltransferase: C9I84_128.
7. 5-O-(1-Carboxyvinyl)-3-phosphoshikimate <=> Chorismate. 5-O-(1-Carboxyvinyl)-3-phosphoshikimate <=> Chorismate + Orthophosphate (R01714, EC 4.2.3.5). Catalysed by chorismate synthase: C9I84_105.

[Reaction sequence 8 (genes listed for only part of it)]
1. Octanoyl-[acp] <=> [Lipoyl-carrier protein E2]-N6-octanoyl-L-lysine. Reaction R12427.
2. [Lipoyl-carrier protein E2]-N6-octanoyl-L-lysine <=> Enzyme N6-(dihydrolipoyl)lysine. [Lipoyl-carrier protein E2]-N6-octanoyl-L-lysine + [Fe-S] cluster scaffold protein carrying a [4Fe-4S]2+ cluster + 2 S-Adenosyl-L-methionine + 2 Reduced [2Fe-2S] ferredoxin + 8 H+ <=> Enzyme N6-(dihydrolipoyl)lysine + [Fe-S] cluster scaffold protein + 2 Hydrogen sulfide + 4 Fe2+ + 2 L-Methionine + 2 5'-Deoxyadenosine + 2 Oxidized [2Fe-2S] ferredoxin (R12423, EC 2.8.1.8). Catalysed by lipoyl synthase: C9I84_152.
3. From the substrate of step 1: Octanoyl-[acp] <=> [Glycine cleavage system H]-N6-octanoyl-L-lysine. Reaction R12428.
4. [Glycine cleavage system H]-N6-octanoyl-L-lysine <=> Dihydrolipoylprotein. [Glycine cleavage system H]-N6-octanoyl-L-lysine + [Fe-S] cluster scaffold protein carrying a [4Fe-4S]2+ cluster + 2 S-Adenosyl-L-methionine + 2 Reduced [2Fe-2S] ferredoxin + 8 H+ <=> Dihydrolipoylprotein + [Fe-S] cluster scaffold protein + 2 Hydrogen sulfide + 4 Fe2+ + 2 L-Methionine + 2 5'-Deoxyadenosine + 2 Oxidized [2Fe-2S] ferredoxin (R12424, EC 2.8.1.8). Catalysed by lipoyl synthase: C9I84_152.

[Further reactions]
- L-Glutamate <=> L-Glutamyl-tRNA(Glu). tRNA(Glu) + L-Glutamate + ATP <=> L-Glutamyl-tRNA(Glu) + Diphosphate + AMP (R05578, EC 6.1.1.17). Catalysed by glutamyl-tRNA synthetase: C9I84_123.
- Glycine <=> Ammonia. Glycine + Tetrahydrofolate + NAD+ <=> 5,10-Methylenetetrahydrofolate + Ammonia + CO2 + NADH + H+ (R01221, EC 1.4.1.27). Catalysed by dihydrolipoyl dehydrogenase: C9I84_023.
- Enzyme N6-(dihydrolipoyl)lysine <=> Enzyme N6-(lipoyl)lysine. Enzyme N6-(dihydrolipoyl)lysine + NAD+ <=> Enzyme N6-(lipoyl)lysine + NADH + H+ (R07618, EC 1.8.1.4). Catalysed by dihydrolipoyl dehydrogenase: C9I84_023.
- Indoleglycerol phosphate <=> Indole. Indoleglycerol phosphate <=> Indole + D-Glyceraldehyde 3-phosphate (R02340, EC 4.2.1.20). Catalysed by tryptophan synthase alpha chain: C9I84_068; tryptophan synthase beta chain: C9I84_067.
- 5,10-Methylenetetrahydrofolate <=> 5-Methyltetrahydrofolate. 5-Methyltetrahydrofolate + NAD+ <=> 5,10-Methylenetetrahydrofolate + NADH + H+ (R07168, EC 1.5.1.54). Catalysed by methylenetetrahydrofolate reductase (NADH): C9I84_064.
- L-Glutamine <=> Carbamoyl phosphate. 2 ATP + L-Glutamine + HCO3- + H2O <=> 2 ADP + Orthophosphate + L-Glutamate + Carbamoyl phosphate (R00575, EC 6.3.5.5). Catalysed by carbamoyl-phosphate synthase large subunit: C9I84_076; carbamoyl-phosphate synthase small subunit: C9I84_075.
- L-Tyrosine <=> 3-(4-Hydroxyphenyl)pyruvate. L-Tyrosine + 2-Oxoglutarate <=> 3-(4-Hydroxyphenyl)pyruvate + L-Glutamate (R00734, EC 2.6.1.9). Catalysed by histidinol-phosphate aminotransferase: C9I84_087.
- Dihydrolipoylprotein <=> Lipoylprotein. Dihydrolipoylprotein + NAD+ <=> Lipoylprotein + NADH + H+ (R03815, EC 1.8.1.4). Catalysed by dihydrolipoyl dehydrogenase: C9I84_023.
- Phenylpyruvate <=> L-Phenylalanine. L-Phenylalanine + 2-Oxoglutarate <=> Phenylpyruvate + L-Glutamate (R00694, EC 2.6.1.9). Catalysed by histidinol-phosphate aminotransferase: C9I84_087.
- D-Ribose 5-phosphate <=> 5-Phospho-alpha-D-ribose 1-diphosphate. ATP + D-Ribose 5-phosphate <=> AMP + 5-Phospho-alpha-D-ribose 1-diphosphate (R01049, EC 2.7.6.1). Catalysed by ribose-phosphate pyrophosphokinase: C9I84_028.
- 2-Oxoadipate <=> Glutaryl-CoA. 2-Oxoadipate + CoA + NAD+ <=> Glutaryl-CoA + CO2 + NADH + H+ (R01933, EC 1.2.1.-). Catalysed by dihydrolipoyl dehydrogenase: C9I84_023; 2-oxoglutarate dehydrogenase E2 component (dihydrolipoamide succinyltransferase): C9I84_024.
- L-Glutamate <=> L-Glutamine. L-Glutamine + H2O <=> L-Glutamate + Ammonia (R00256, EC 6.3.5.5). Catalysed by carbamoyl-phosphate synthase large subunit: C9I84_076; carbamoyl-phosphate synthase small subunit: C9I84_075.
- Pyruvate <=> Acetyl-CoA. Pyruvate + CoA + NAD+ <=> Acetyl-CoA + CO2 + NADH + H+ (R00209, EC 1.2.1.104). Catalysed by dihydrolipoyl dehydrogenase: C9I84_023.
- Pyruvate <=> L-Cysteine. L-Cysteine + H2O <=> Hydrogen sulfide + Pyruvate + Ammonia (R00782, EC 4.4.1.13). Catalysed by cysteine-S-conjugate beta-lyase: C9I84_044.
- L-Cystine <=> Thiocysteine. L-Cystine + H2O <=> Pyruvate + Ammonia + Thiocysteine (R02408, EC 4.4.1.13). Catalysed by cysteine-S-conjugate beta-lyase: C9I84_044.
- L-Cysteine + [Enzyme]-cysteine <=> [Enzyme]-S-sulfanylcysteine. [Enzyme]-cysteine + L-Cysteine <=> [Enzyme]-S-sulfanylcysteine + L-Alanine (R07460, EC 2.8.1.7). Catalysed by cysteine desulfurase: C9I84_031.
- 2-Oxoglutarate <=> Succinyl-CoA. 2-Oxoglutarate + CoA + NAD+ <=> Succinyl-CoA + CO2 + NADH + H+ (R08549, EC 1.2.1.105). Catalysed by 2-oxoglutarate dehydrogenase E1 component: C9I84_025; dihydrolipoyl dehydrogenase: C9I84_023; 2-oxoglutarate dehydrogenase E2 component (dihydrolipoamide succinyltransferase): C9I84_024.
- Indole <=> L-Tryptophan. L-Serine + Indole <=> L-Tryptophan + H2O (R00674, EC 4.2.1.20). Catalysed by tryptophan synthase alpha chain: C9I84_068; tryptophan synthase beta chain: C9I84_067.
- Carbamate <=> Carbamoyl phosphate. ATP + Carbamate <=> ADP + Carbamoyl phosphate (R01395, EC 6.3.5.5). Catalysed by carbamoyl-phosphate synthase large subunit: C9I84_076; carbamoyl-phosphate synthase small subunit: C9I84_075.
- Glutaminyl-tRNA <=> L-Glutamine. ATP + L-Glutamine + tRNA(Gln) <=> AMP + Diphosphate + Glutaminyl-tRNA (R03652, EC 6.1.1.18). Catalysed by glutaminyl-tRNA synthetase: C9I84_053.
- Glutaminyl-tRNA <=> L-Glutamyl-tRNA(Gln). Glutaminyl-tRNA + L-Glutamate + Orthophosphate + ADP <=> L-Glutamyl-tRNA(Gln) + L-Glutamine + ATP + H2O (R03905, EC 6.3.5.7). Catalysed by aspartyl-tRNA(Asn)/glutamyl-tRNA(Gln) amidotransferase subunit A: C9I84_063; aspartyl-tRNA(Asn)/glutamyl-tRNA(Gln) amidotransferase subunit B: C9I84_062.
- L-Selenocystathionine <=> Selenohomocysteine. L-Selenocystathionine + H2O <=> Selenohomocysteine + Ammonia + Pyruvate (R04941, EC 4.4.1.13). Catalysed by cysteine-S-conjugate beta-lyase: C9I84_044.
- Selenohomocysteine <=> L-Selenomethionine. Selenohomocysteine + 5-Methyltetrahydropteroyltri-L-glutamate <=> L-Selenomethionine + Tetrahydropteroyltri-L-glutamate (R09365, EC 2.1.1.14). Catalysed by 5-methyltetrahydropteroyltriglutamate--homocysteine methyltransferase: C9I84_042.

Name of this pathway: Metabolic pathways - Candidatus Vidania fulgoroideorum
KEGG pathway vfg01100
Class: Pathway map

[Modules complete in this genome]
- Tryptophan biosynthesis, chorismate => tryptophan (M00023)
- PRPP biosynthesis, ribose-5P => PRPP (M00005)
- Lysine biosynthesis, succinyl-DAP pathway, aspartate => lysine (M00016)
- Threonine biosynthesis, aspartate => homoserine => threonine (M00018)
- Arginine biosynthesis, ornithine => arginine (M00844)
